One subsystem of blankName (saracardoso/Metabolic_Models), a genome-scale metabolic model of Homo sapiens: 53 reactions and 40 genes.

- H+ + phenylalanine -> CO2 + phenethylamine in the cytosol. MAR04681 (EC 4.1.1.28), encoded by DDC.
- H2O + O2 + phenethylamine -> H+ + H2O2 + NH3 + phenylacetaldehyde in the cytosol. MAR04682 (EC 1.4.3.4, 1.4.3.21), encoded by AOC1 or MAOB or AOC3 or AOC2 or MAOA. Closed in the default model.
- H2O + NAD+ + phenylacetaldehyde -> 2 H+ + NADH + phenylacetate in the cytosol. MAR04683 (EC 1.2.1.5, 1.2.1.39), encoded by ALDH3B1 or ALDH3A1 or ALDH3B2 or ALDH1A3. PMID 15230339. Closed in the default model.
- 2 H+ + NADPH + phenylacetate -> H2O + NADP+ + phenylacetaldehyde in the cytosol. MAR04686 (EC 1.2.1.5), encoded by ALDH3B1 or ALDH3A1 or ALDH3B2 or ALDH1A3. PMID 17379813, 18621017. Closed in the default model.
- H+ + NADPH + O2 + phenethylamine -> H2O + NADP+ + tyramine in the cytosol. Formation of Tyraminium, no gene assigned. PMID 23683503.
- PAPS + tyramine -> H+ + PAP + tyramine-O-sulfate in the cytosol. MAR08535 (EC 2.8.2.1), encoded by SULT1A1 or SULT1A2 or SULT1A4 or SULT1A3. Closed in the default model.
- H+ + NADPH + O2 + tyramine -> dopamine + H2O + NADP+ in the cytosol. Formation of Dopamine, no gene assigned. PMID 23683503.
- dopamine + PAPS -> dopamine-3-O-sulfate + H+ + PAP in the cytosol. MAR07689 (EC 2.8.2.1), encoded by SULT1A1 or SULT1A2 or SULT1A4 or SULT1A3.
- dopamine + PAPS -> H+ + PAP + Dopamine 4-O-Sulphate in the cytosol. Dopamine 4-O-Sulfotransferase (EC 2.8.2.1), encoded by SULT1A1 or SULT1A3. PMID 23683503.
- dopamine + UDP-glucuronate -> H+ + UDP + Dopamine-4-O-Glucuronide in the cytosol. Dopamine 4-O-Glucuronidation (EC 2.4.1.17), encoded by (CHPF and CHSY1) or CSGALNACT1 or CSGALNACT2 or CHSY3. PMID 19116261.
- dopamine + UDP-glucuronate -> H+ + UDP + Dopamine-3-O-Glucuronide in the cytosol. Dopamine 3-O-Glucuronidation (EC 2.4.1.17), encoded by (CHPF and CHSY1) or CSGALNACT1 or CSGALNACT2 or CHSY3. PMID 23683503.
- 2 dopamine + O2 -> 2 dopamine-O-quinone + 2 H2O in the cytosol. Tyrosinase: Dopamine Oxidation (EC 1.14.18.1), encoded by TYR. PMID 10563835.
- cysteine + dopamine-O-quinone -> 5-S-Cysteinyldopamine in the cytosol. Dopamine-O-Quinone Cysteine Addition, no gene assigned. PMID 9952424. Closed in the default model.
- homogentisate + NADPH + O2 -> CO2 + gentisate aldehyde + H2O + NADP+ in the cytosol. MAR04702 (EC 4.1.1.-), no gene assigned.
- gentisate aldehyde + H2O + NAD+ -> 2,5-dihydroxybenzoate + 2 H+ + NADH in the cytosol. MAR04703 (EC 1.2.1.29), encoded by AOX1. PMID 11569919, 16143537. Closed in the default model.
- gentisate aldehyde + H2O + O2 -> 2,5-dihydroxybenzoate + H+ + H2O2 in the cytosol. MAR04704 (EC 1.2.3.1), encoded by AOX1. PMID 11569919, 16143537.
- H+ + NADPH + O2 -> H2O2 + NADP+ in the cytosol. MAR07701 (EC 1.11.1.-, 1.6.3.1), encoded by DUOX1 or DUOX2. Closed in the default model.
- noradrenaline + PAPS -> H+ + norepinephrine sulfate + PAP in the cytosol. MAR08094, encoded by SULT1A3.
- H2O + methylamine + O2 -> formaldehyde + H+ + H2O2 + NH3 in the cytosol. MAR08529 (EC 1.4.3.6, 1.4.3.21, 1.4.3.22), encoded by AOC1 or AOC3 or AOC2. Closed in the default model.
- formaldehyde + GSH <-> hydroxymethylglutathione in the cytosol. MAR03935 (EC 4.4.1.22), encoded by HMGCL.
- formaldehyde + GSH + NAD+ -> formylglutathione + H+ + NADH in the cytosol. MAR08530 (EC 1.1.1.1), encoded by ADHFE1 or ADH6 or ADH1A or ADH7 or ADH1B or ADH5 or ADH4 or ADH1C. Closed in the default model.
- PAPS + triiodothyronine -> 3,5,3-triiodothyronine-4-sulfate + H+ + PAP in the cytosol. MAR08534 (EC 2.8.2.1), encoded by SULT1A1 or SULT1A2 or SULT1A4 or SULT1A3. Closed in the default model.
- O2 + tetrahydrobiopterin + tyrosine -> 4alpha-hydroxytetrahydrobiopterin + L-dopa in the cytosol. MAR08537 (EC 1.14.16.2), encoded by TH. Closed in the default model.
- 2 L-dopa + O2 -> 2 H2O + 2 L-dopaquinone in the cytosol. MAR08542 (EC 1.14.18.1), encoded by TYR.
- O2 + 2 tyrosine -> 2 L-dopa in the cytosol. MAR08541 (EC 1.14.18.1), encoded by TYR. Closed in the default model.
- H2O + methylamine + O2 -> formaldehyde + H2O2 + NH4+ in the cytosol. Methylamine Oxidase (EC 1.4.3.6), encoded by AOC1 or AOC3 or AOC2. PMID 11136547, 14715500, 9131641. Closed in the default model.
- acetyl-CoA + tyrosine -> CoA + H+ + N-Acetyl-Tyrosine in the mitochondria. Acetylation of Tyrosine (EC 2.3.1.1), no gene assigned. PMID 7705801, 2507878, 11005799. Closed in the default model.
- fumarylacetoacetate + H+ + NADH -> NAD+ + Succinyl-Acetoacetate in the cytosol. Alternative Route for Formation of Succinylacetone, from Fumarylacetoacetate, no gene assigned. PMID 270706, 8790725, 12052898, 16448836, 7246125, 8776026.
- H+ + Succinyl-Acetoacetate -> CO2 + Succinylacetone in the cytosol. Alternative Route for Formation of Succinylacetone, from Succinyl-Acetoacetate, no gene assigned. PMID 270706, 8790725, 12052898, 16448836, 7246125, 8776026.
- 4-maleylacetoacetate + H+ + NADH -> NAD+ + Succinyl-Acetoacetate in the cytosol. Alternative Route for Formation of Succinylacetone, from Maleylacetoacetate, no gene assigned. PMID 270706, 8790725, 12052898, 16448836, 7246125, 8776026. Closed in the default model.
- 3-O-methyldopa + AKG -> glutamate + Vanilpyruvic Acid in the cytosol. Formation of Vanilpyruvic Acid from Vanilalanine (EC 2.6.1.2), encoded by GPT2 or GPT. Closed in the default model.
- H+ + NADH + Vanilpyruvic Acid -> NAD+ + Vanil-Lactate in the cytosol. Formation of Vanil-Lactate, no gene assigned. Closed in the default model.
- acetyl-CoA + 3-O-methyldopa -> CoA + H+ + N-Acetylvanilalanine in the mitochondria. Acetylation of 3-Methoxy-Tyrosine, no gene assigned. Closed in the default model.
- 3,4-dihydroxyphenylacetaldehyde + H+ + NADPH -> NADP+ + 3,4-Dihydroxyphenylethanol in the cytosol. 3, 4-Dihydroxyphenylethanol:NADP+ Reductase (EC 1.1.1.2), encoded by AKR1A1. PMID 10797558.
- H2O + 5-S-glutathionyl-L-dopa -> glutamate + 5-S-Cysteinylglycine Dopa in the extracellular. Gamma-Glutamyltransferase (EC 2.3.2.2), encoded by GGT5. PMID 9195564. Closed in the default model.
- H2O + 5-S-Cysteinylglycine Dopa -> glycine + 5-S-cysteinyldopa in the extracellular. Cysteinylglycine Dipeptidase, no gene assigned. PMID 9195564. Closed in the default model.
- H2O + NAD+ + phenylacetaldehyde -> 2 H+ + NADH + phenylacetate in the mitochondria. MAR04685 (EC 1.2.1.5, 1.2.1.39), encoded by ALDH3B1 or ALDH3A1 or ALDH3B2 or ALDH1A3. PMID 15230339. Closed in the default model.
- 2 H+ + NADPH + phenylacetate -> H2O + NADP+ + phenylacetaldehyde in the mitochondria. MAR04687 (EC 1.2.1.5), encoded by ALDH3B1 or ALDH3A1 or ALDH3B2 or ALDH1A3. PMID 17379813, 18621017. Closed in the default model.
- 2 H+ + H2O2 + 2 iodide -> 2 H2O + iodine in the cytosol. MAR06988 (EC 1.11.1.8), encoded by TPO.
- 3-iodo-L-tyrosine + iodine -> 3,5-diiodo-L-tyrosine + H+ + iodide in the cytosol. MAR08543 (EC 1.11.1.8), encoded by TPO.
- iodine + tyrosine -> 3-iodo-L-tyrosine + H+ + iodide in the cytosol. MAR08544 (EC 1.11.1.8), encoded by TPO.
- 2 2-carboxy-2,3-dihydro-5,6-dihydroxyindole + O2 -> 2 H2O + 2 L-dopachrome in the cytosol. MAR08533 (EC 1.14.18.1), encoded by TYR. Closed in the default model.
- H+ + L-dopachrome -> CO2 + 5,6-dihydroxyindole in the cytosol. MAR09733, no gene assigned. Closed in the default model.
- O2 + 2 5,6-dihydroxyindole -> 2 H2O + 2 indole-5,6-quinone in the cytosol. MAR09734 (EC 1.14.18.1), encoded by TYR. Closed in the default model.
- 5,6-dihydroxyindole-2-carboxylate + O2 + indole-5,6-quinone -> H2O + eumelanin in the cytosol. MAR08540, no gene assigned. Closed in the default model.
- H+ + L-dopachrome + NADH -> 2-carboxy-2,3-dihydro-5,6-dihydroxyindole + NAD+ in the cytosol. RE3198C, no gene assigned. PMID 11744399. Closed in the default model.
- H+ + L-dopachrome -> CO2 + dopaminochrome in the cytosol. L-Dopachrome Decarboxylation, no gene assigned. PMID 23683503. Closed in the default model.
- 2 dopaminochrome + O2 -> 2 H2O + 2 indole-5,6-quinone in the cytosol. Tyrosinase: 5, 6-Dihydroxyindole Oxygen Oxidoreductase (EC 1.14.18.1), encoded by TYR. PMID 24548101. Closed in the default model.
- leukoaminochrome + O2 -> H2O2 + 2,3-Dihydro-1H-Indole-5,6-Dione in the cytosol. Leukoaminochrome Autoxidation, no gene assigned. PMID 22966478.
- H+ + NADPH + 2,3-Dihydro-1H-Indole-5,6-Dione -> leukoaminochrome + NADP+ in the cytosol. Dt-Diaphorase: NADP Quinone Oxireductase, encoded by NQO1. PMID 22966478. Closed in the default model.
- H+ + NADH + 2,3-Dihydro-1H-Indole-5,6-Dione -> leukoaminochrome + NAD+ in the cytosol. Dt-Diaphorase: NAD Quinone Oxireductase, encoded by NQO1. PMID 22966478. Closed in the default model.
- 2,3-Dihydro-1H-Indole-5,6-Dione -> dopaminochrome in the cytosol. 2, 3-Dihydro-1H-Indole-5, 6-Dione Tautomerization, no gene assigned. Closed in the default model.
- GSH + 2,3-Dihydro-1H-Indole-5,6-Dione <-> 4-S-Glutathionyl-5,6-Dihydroxyindoline in the cytosol. 2, 3-Dihydro-1H-Indole-5, 6-Dione Glutathione Conjugation (EC 2.5.1.18), encoded by GSTM2. PMID 24548101.

Subsystem: Tyrosine metabolism